bin5.mdl (vicru93/Community-scale-metabolic-modelling-in-AD): Glycerophospholipid metabolism
Organism: an organism or community that the file does not name
75 reactions and 25 genes.
The model file names no subsystems; reactions are grouped by the subsystem or pathway that their identifiers have in BiGG, VMH, KEGG or MetaCyc, so a group may be only a fragment of its pathway.

1. Lysophospholipase L1 (2-acylglycerophosphoethanolamine, n-C16:1) (periplasm) (rxn08807_c0), EC 3.1.1.5
   H2O + 1-Acyl-sn-glycero-3-phosphoethanolamine hexadec-9-enoyl <=> H+ + Glycerophosphoethanolamine + hexadecenoate  (cytosol)
   Genes: f_Oscillospiraceae_g_s_.CDS.1316

2. Lysophospholipase L2 (2-acylglycerophosphoethanolamine, n-C12:0) (rxn08838_c0), EC 3.1.1.5
   H2O + 2-Acyl-sn-glycero-3-phosphoethanolamine dodecanoyl <=> H+ + Glycerophosphoethanolamine + ddca  (cytosol)
   Genes: f_Oscillospiraceae_g_s_.CDS.1316

3. Lysophospholipase L1 (2-acylglycerophosphoethanolamine, n-C18:1) (periplasm) (rxn08809_c0), EC 3.1.1.5
   H2O + L-2-Lysophosphatidylethanolamine <=> H+ + Glycerophosphoethanolamine + octadecenoate  (cytosol)
   Genes: f_Oscillospiraceae_g_s_.CDS.1316

4. Lysophospholipase L2 (2-acylglycerophosphoethanolamine, n-C16:0) (rxn08841_c0), EC 3.1.1.5
   H2O + 2-Acyl-sn-glycero-3-phosphoethanolamine (n-C16:0) <=> H+ + Palmitate + Glycerophosphoethanolamine  (cytosol)
   Genes: f_Oscillospiraceae_g_s_.CDS.1316

5. Lysophospholipase L1 (2-acylglycerophosphotidate, n-C16:0) (periplasm) (rxn08799_c0), EC 3.1.1.5
   H2O + 1-hexadecanoyl-sn-glycerol 3-phosphate <=> 2 H+ + Glycerol-3-phosphate + Palmitate  (cytosol)
   Genes: f_Oscillospiraceae_g_s_.CDS.1316

6. Lysophospholipase L2 (2-acylglycerophosphotidate, n-C12:0) (rxn08817_c0), EC 3.1.1.5
   H2O + 2-dodecanoyl-sn-glycerol 3-phosphate <=> 2 H+ + Glycerol-3-phosphate + ddca  (cytosol)
   Genes: f_Oscillospiraceae_g_s_.CDS.1316

7. Lysophospholipase L1 (2-acylglycerophosphotidate, n-C12:0) (periplasm) (rxn08796_c0), EC 3.1.1.5
   H2O + 1-dodecanoyl-sn-glycerol 3-phosphate <=> H+ + Glycerol-3-phosphate + ddca  (cytosol)
   Genes: f_Oscillospiraceae_g_s_.CDS.1316

8. Lysophospholipase L2 (2-acylglycerophosphotidate, n-C18:1) (rxn08823_c0), EC 3.1.1.5
   H2O + 2-octadec-11-enoyl-sn-glycerol 3-phosphate <=> 2 H+ + Glycerol-3-phosphate + octadecenoate  (cytosol)
   Genes: f_Oscillospiraceae_g_s_.CDS.1316

9. Lysophospholipase L1 (2-acylglycerophosphotidate, n-C18:1) (periplasm) (rxn08802_c0), EC 3.1.1.5
   H2O + 1-octadec-11-enoyl-sn-glycerol 3-phosphate <=> 2 H+ + Glycerol-3-phosphate + octadecenoate  (cytosol)
   Genes: f_Oscillospiraceae_g_s_.CDS.1316

10. sn-Glycerol-3-phosphate:NADP+ 2-oxidoreductase (rxn00612_c0), EC 1.1.1.94
   NADP + Glycerol-3-phosphate <=> NADPH + H+ + Glycerone-phosphate  (cytosol)
   Genes: f_Oscillospiraceae_g_s_.CDS.1387_mRNA and f_Oscillospiraceae_g_s_.CDS.1387

11. sn-Glycerol-3-phosphate:NAD+ 2-oxidoreductase (rxn00611_c0), EC 1.1.1.94, 1.1.1.8
   NAD + Glycerol-3-phosphate <=> NADH + H+ + Glycerone-phosphate  (cytosol)
   Genes: f_Oscillospiraceae_g_s_.CDS.1387_mRNA and f_Oscillospiraceae_g_s_.CDS.1387

12. sn-Glycerol-1-phosphate:NAD 2-oxidoreductase (rxn15545_c0), EC 1.1.1.261
   NAD + DL-Glyceryl 1-phosphate <=> NADH + H+ + Glycerone-phosphate  (cytosol)
   Genes: f_Oscillospiraceae_g_s_.CDS.1492 and f_Oscillospiraceae_g_s_.CDS.1492_mRNA and f_Oscillospiraceae_g_s_.CDS.1494 and f_Oscillospiraceae_g_s_.CDS.1494_mRNA

13. Phosphatidylglycerol synthase (n-C16:0) (rxn09111_c0), EC 2.7.8.5
   Glycerol-3-phosphate + CDP-1,2-dihexadecanoylglycerol <=> CMP + Phosphatidylglycerophosphate dihexadecanoyl  (cytosol)
   Genes: f_Oscillospiraceae_g_s_.CDS.2352_mRNA and f_Oscillospiraceae_g_s_.CDS.2227_mRNA and f_Oscillospiraceae_g_s_.CDS.2352 and f_Oscillospiraceae_g_s_.CDS.2227

14. Phosphatidylglycerol synthase (n-C18:1) (rxn09114_c0), EC 2.7.8.5
   Glycerol-3-phosphate + CDP-1,2-dioctadec-11-enoylglycerol <=> CMP + Phosphatidylglycerophosphate dioctadec-11-enoyl  (cytosol)
   Genes: f_Oscillospiraceae_g_s_.CDS.2352_mRNA and f_Oscillospiraceae_g_s_.CDS.2227_mRNA and f_Oscillospiraceae_g_s_.CDS.2352 and f_Oscillospiraceae_g_s_.CDS.2227

15. Lysophospholipase L2 (2-acylglycerophosphotidate, n-C18:0) (rxn08822_c0), EC 3.1.1.5
   H2O + 2-octadecanoyl-sn-glycerol 3-phosphate <=> 2 H+ + Glycerol-3-phosphate + ocdca  (cytosol)
   Genes: f_Oscillospiraceae_g_s_.CDS.1316

16. Lysophospholipase L1 (2-acylglycerophosphotidate, n-C18:0) (periplasm) (rxn08801_c0), EC 3.1.1.5
   H2O + 1-octadecanoyl-sn-glycerol 3-phosphate <=> H+ + Glycerol-3-phosphate + ocdca  (cytosol)
   Genes: f_Oscillospiraceae_g_s_.CDS.1316

17. Lysophospholipase L2 (2-acylglycerophosphotidate, n-C16:1) (rxn08821_c0), EC 3.1.1.5
   H2O + 2-hexadec-9-enoyl-sn-glycerol 3-phosphate <=> 2 H+ + Glycerol-3-phosphate + hexadecenoate  (cytosol)
   Genes: f_Oscillospiraceae_g_s_.CDS.1316

18. glycerol-3-phosphate acyltransferase (C12:0) (rxn08546_c0), EC 2.3.1.15
   Glycerol-3-phosphate + Dodecanoyl-ACP => ACP + 1-dodecanoyl-sn-glycerol 3-phosphate  (cytosol)
   Genes: f_Oscillospiraceae_g_s_.CDS.168_mRNA and f_Oscillospiraceae_g_s_.CDS.427_mRNA and f_Oscillospiraceae_g_s_.CDS.168 and f_Oscillospiraceae_g_s_.CDS.427

19. Phosphatidylglycerol synthase (n-C18:0) (rxn09113_c0), EC 2.7.8.5
   Glycerol-3-phosphate + CDP-1,2-dioctadecanoylglycerol <=> CMP + Phosphatidylglycerophosphate dioctadecanoyl  (cytosol)
   Genes: f_Oscillospiraceae_g_s_.CDS.2352_mRNA and f_Oscillospiraceae_g_s_.CDS.2227_mRNA and f_Oscillospiraceae_g_s_.CDS.2352 and f_Oscillospiraceae_g_s_.CDS.2227

20. phosphatidylglycerol phosphate phosphatase (n-C18:0) (rxn09106_c0), EC 3.1.3.27
   H2O + Phosphatidylglycerophosphate dioctadecanoyl => Phosphate + H+ + Phosphatidylglycerol dioctadecanoyl  (cytosol)

21. Lysophospholipase L2 (2-acylglycerophosphotidate, n-C16:0) (rxn08820_c0), EC 3.1.1.5
   H2O + 2-hexadecanoyl-sn-glycerol 3-phosphate <=> 2 H+ + Glycerol-3-phosphate + Palmitate  (cytosol)
   Genes: f_Oscillospiraceae_g_s_.CDS.1316

22. Phosphatidylglycerol synthase (n-C14:1) (rxn09110_c0), EC 2.7.8.5
   Glycerol-3-phosphate + CDP-1,2-ditetradec-7-enoylglycerol <=> CMP + Phosphatidylglycerophosphate ditetradec-7-enoyl  (cytosol)
   Genes: f_Oscillospiraceae_g_s_.CDS.2352_mRNA and f_Oscillospiraceae_g_s_.CDS.2227_mRNA and f_Oscillospiraceae_g_s_.CDS.2352 and f_Oscillospiraceae_g_s_.CDS.2227

23. CTP:sn-glycerol-3-phosphate cytidylyltransferase (rxn00621_c0), EC 2.7.7.39
   CTP + Glycerol-3-phosphate => PPi + CDPglycerol  (cytosol)
   Genes: f_Oscillospiraceae_g_s_.CDS.2262 and f_Oscillospiraceae_g_s_.CDS.2262_mRNA

24. Lysophospholipase L2 (2-acylglycerophosphotidate, n-C14:0) (rxn08818_c0), EC 3.1.1.5
   H2O + 2-tetradecanoyl-sn-glycerol 3-phosphate <=> 2 H+ + Glycerol-3-phosphate + Myristic acid  (cytosol)
   Genes: f_Oscillospiraceae_g_s_.CDS.1316

25. Glycerophosphodiester phosphodiesterase (Glycerophosphoserine) (rxn08668_c0), EC 3.1.4.46
   H2O + Glycerophosphoserine <=> L-Serine + H+ + Glycerol-3-phosphate  (cytosol)
   Genes: f_Oscillospiraceae_g_s_.CDS.1724 and f_Oscillospiraceae_g_s_.CDS.1724_mRNA

26. Phosphatidylserine syntase (n-C18:0) (rxn09210_c0), EC 2.7.8.8
   L-Serine + CDP-1,2-dioctadecanoylglycerol => CMP + 2 H+ + phosphatidylserine dioctadecanoyl  (cytosol)

27. Phosphatidylserine decarboxylase (n-C18:0) (rxn09202_c0), EC 4.1.1.65
   phosphatidylserine dioctadecanoyl + 2 H+ => CO2 + phosphatidylethanolamine dioctadecanoyl  (cytosol)

28. glycerol-3-phosphate acyltransferase (C14:1) (rxn08548_c0), EC 2.3.1.15
   2 H+ + Glycerol-3-phosphate + Tetradecenoyl-ACP => ACP + 1-tetradec-7-enoyl-sn-glycerol 3-phosphate  (cytosol)
   Genes: f_Oscillospiraceae_g_s_.CDS.168_mRNA and f_Oscillospiraceae_g_s_.CDS.427_mRNA and f_Oscillospiraceae_g_s_.CDS.168 and f_Oscillospiraceae_g_s_.CDS.427

29. Lysophospholipase L1 (2-acylglycerophosphotidate, n-C14:1) (periplasm) (rxn08798_c0), EC 3.1.1.5
   H2O + 1-tetradec-7-enoyl-sn-glycerol 3-phosphate => 2 H+ + Glycerol-3-phosphate + tetradecenoate  (cytosol)
   Genes: f_Oscillospiraceae_g_s_.CDS.1316

30. Phosphatidylglycerol synthase (n-C14:0) (rxn09109_c0), EC 2.7.8.5
   Glycerol-3-phosphate + CDP-1,2-ditetradecanoylglycerol <=> CMP + Phosphatidylglycerophosphate ditetradecanoyl  (cytosol)
   Genes: f_Oscillospiraceae_g_s_.CDS.2352_mRNA and f_Oscillospiraceae_g_s_.CDS.2227_mRNA and f_Oscillospiraceae_g_s_.CDS.2352 and f_Oscillospiraceae_g_s_.CDS.2227

31. glycerol-3-phosphate acyltransferase (C16:0) (rxn08549_c0), EC 2.3.1.15
   2 H+ + Glycerol-3-phosphate + Palmitoyl-ACP => ACP + 1-hexadecanoyl-sn-glycerol 3-phosphate  (cytosol)
   Genes: f_Oscillospiraceae_g_s_.CDS.168_mRNA and f_Oscillospiraceae_g_s_.CDS.427_mRNA and f_Oscillospiraceae_g_s_.CDS.168 and f_Oscillospiraceae_g_s_.CDS.427

32. Lysophospholipase L1 (2-acylglycerophosphotidate, n-C16:1) (periplasm) (rxn08800_c0), EC 3.1.1.5
   H2O + 1-hexadec-9-enoyl-sn-glycerol 3-phosphate <=> 2 H+ + Glycerol-3-phosphate + hexadecenoate  (cytosol)
   Genes: f_Oscillospiraceae_g_s_.CDS.1316

33. Lysophospholipase L1 (2-acylglycerophosphotidate, n-C14:0) (periplasm) (rxn08797_c0), EC 3.1.1.5
   H2O + 1-tetradecanoyl-sn-glycerol 3-phosphate <=> H+ + Glycerol-3-phosphate + Myristic acid  (cytosol)
   Genes: f_Oscillospiraceae_g_s_.CDS.1316

34. Phosphatidylglycerol synthase (n-C12:0) (rxn09108_c0), EC 2.7.8.5
   Glycerol-3-phosphate + CDP-1,2-didodecanoylglycerol <=> CMP + Phosphatidylglycerophosphate didodecanoyl  (cytosol)
   Genes: f_Oscillospiraceae_g_s_.CDS.2352_mRNA and f_Oscillospiraceae_g_s_.CDS.2227_mRNA and f_Oscillospiraceae_g_s_.CDS.2352 and f_Oscillospiraceae_g_s_.CDS.2227

35. Phosphatidylglycerol synthase (n-C16:1) (rxn09112_c0), EC 2.7.8.5
   Glycerol-3-phosphate + CDP-1,2-dihexadec-9-enoylglycerol <=> CMP + Phosphatidylglycerophosphate dihexadec-9-enoyl  (cytosol)
   Genes: f_Oscillospiraceae_g_s_.CDS.2352_mRNA and f_Oscillospiraceae_g_s_.CDS.2227_mRNA and f_Oscillospiraceae_g_s_.CDS.2352 and f_Oscillospiraceae_g_s_.CDS.2227

36. Lysophospholipase L2 (2-acylglycerophosphoethanolamine, n-C14:0) (rxn08839_c0), EC 3.1.1.5
   H2O + 2-Acyl-sn-glycero-3-phosphoethanolamine tetradecanoyl <=> H+ + Glycerophosphoethanolamine + Myristic acid  (cytosol)
   Genes: f_Oscillospiraceae_g_s_.CDS.1316

37. Lysophospholipase L2 (2-acylglycerophosphoethanolamine, n-C18:1) (rxn08844_c0), EC 3.1.1.5
   H2O + 2-Acyl-sn-glycero-3-phosphoethanolamine octadec-11-enoyl <=> H+ + Glycerophosphoethanolamine + octadecenoate  (cytosol)
   Genes: f_Oscillospiraceae_g_s_.CDS.1316

38. Lysophospholipase L2 (2-acylglycerophosphoethanolamine, n-C18:0) (rxn08843_c0), EC 3.1.1.5
   H2O + 2-Acyl-sn-glycero-3-phosphoethanolamine (n-C18:0) <=> H+ + Glycerophosphoethanolamine + ocdca  (cytosol)
   Genes: f_Oscillospiraceae_g_s_.CDS.1316

39. Lysophospholipase L1 (2-acylglycerophosphoethanolamine, n-C14:0) (periplasm) (rxn08804_c0), EC 3.1.1.5
   H2O + 1-Acyl-sn-glycero-3-phosphoethanolamine tetradecanoyl <=> H+ + Glycerophosphoethanolamine + Myristic acid  (cytosol)
   Genes: f_Oscillospiraceae_g_s_.CDS.1316

40. Lysophospholipase L1 (2-acylglycerophosphoethanolamine, n-C12:0) (periplasm) (rxn08803_c0), EC 3.1.1.5
   H2O + 1-Acyl-sn-glycero-3-phosphoethanolamine dodecanoyl <=> H+ + Glycerophosphoethanolamine + ddca  (cytosol)
   Genes: f_Oscillospiraceae_g_s_.CDS.1316

41. sn-Glycero-3-phosphoethanolamine glycerophosphohydrolase (rxn01073_c0), EC 3.1.4.46, 3.1.4.2
   H2O + Glycerophosphoethanolamine => H+ + Glycerol-3-phosphate + Aminoethanol  (cytosol)
   Genes: f_Oscillospiraceae_g_s_.CDS.1724 and f_Oscillospiraceae_g_s_.CDS.1724_mRNA

42. Lysophospholipase L1 (2-acylglycerophosphoethanolamine, n-C16:0) (periplasm) (rxn08806_c0), EC 3.1.1.5
   H2O + 1-Acyl-sn-glycero-3-phosphoethanolamine hexadecanoyl <=> H+ + Palmitate + Glycerophosphoethanolamine  (cytosol)
   Genes: f_Oscillospiraceae_g_s_.CDS.1316

43. Lysophospholipase L1 (2-acylglycerophosphoglycerol, n-C16:0) (periplasm) (rxn08813_c0), EC 3.1.1.5
   H2O + 1-Acyl-sn-glycero-3-phosphoglycerol hexadecanoyl <=> H+ + Palmitate + Glycerophosphoglycerol  (cytosol)
   Genes: f_Oscillospiraceae_g_s_.CDS.1316

44. Lysophospholipase L2 (2-acylglycerophosphoglycerol, n-C16:0) (rxn08848_c0), EC 3.1.1.5
   H2O + 2-Acyl-sn-glycero-3-phosphoglycerol hexadecanoyl <=> H+ + Palmitate + Glycerophosphoglycerol  (cytosol)
   Genes: f_Oscillospiraceae_g_s_.CDS.1316

45. Glycerophosphodiester phosphodiesterase (Glycerophosphoglycerol) (rxn08669_c0), EC 3.1.4.46
   H2O + Glycerophosphoglycerol => H+ + Glycerol-3-phosphate + Glycerol  (cytosol)
   Genes: f_Oscillospiraceae_g_s_.CDS.1724 and f_Oscillospiraceae_g_s_.CDS.1724_mRNA

46. Lysophospholipase L1 (2-acylglycerophosphoglycerol, n-C16:1) (periplasm) (rxn08814_c0), EC 3.1.1.5
   H2O + 1-Acyl-sn-glycero-3-phosphoglycerol hexadec-9-enoyl <=> H+ + Glycerophosphoglycerol + hexadecenoate  (cytosol)
   Genes: f_Oscillospiraceae_g_s_.CDS.1316

47. Lysophospholipase L2 (2-acylglycerophosphoglycerol, n-C12:0) (rxn08845_c0), EC 3.1.1.5
   H2O + 2-Acyl-sn-glycero-3-phosphoglycerol dodecanoyl <=> H+ + ddca + Glycerophosphoglycerol  (cytosol)
   Genes: f_Oscillospiraceae_g_s_.CDS.1316

48. Lysophospholipase L1 (2-acylglycerophosphoglycerol, n-C12:0) (periplasm) (rxn08810_c0), EC 3.1.1.5
   H2O + 1-Acyl-sn-glycero-3-phosphoglycerol dodecanoyl <=> H+ + ddca + Glycerophosphoglycerol  (cytosol)
   Genes: f_Oscillospiraceae_g_s_.CDS.1316

49. Lysophospholipase L1 (2-acylglycerophosphoglycerol, n-C18:0) (periplasm) (rxn08815_c0), EC 3.1.1.5
   H2O + 1-Acyl-sn-glycero-3-phosphoglycerol octadecanoyl <=> H+ + ocdca + Glycerophosphoglycerol  (cytosol)
   Genes: f_Oscillospiraceae_g_s_.CDS.1316

50. Lysophospholipase L2 (2-acylglycerophosphoglycerol, n-C18:0) (rxn08850_c0), EC 3.1.1.5
   H2O + 2-Acyl-sn-glycero-3-phosphoglycerol octadecanoyl <=> H+ + ocdca + Glycerophosphoglycerol  (cytosol)
   Genes: f_Oscillospiraceae_g_s_.CDS.1316

51. Phospholipase A1 (phosphatidate, n-C18:0) (periplasm) (rxn09128_c0), EC 3.1.1.32
   H+ + ocdca + 2-octadecanoyl-sn-glycerol 3-phosphate => H2O + 1,2-dioctadecanoyl-sn-glycerol 3-phosphate  (cytosol)

52. CDP-diacylglycerol synthetase (n-C18:0) (rxn08311_c0), EC 2.7.7.41
   CTP + 1,2-dioctadecanoyl-sn-glycerol 3-phosphate => PPi + H+ + CDP-1,2-dioctadecanoylglycerol  (cytosol)
   Genes: f_Oscillospiraceae_g_s_.CDS.280 and f_Oscillospiraceae_g_s_.CDS.280_mRNA

53. Phosphatidate phosphatase (n-C18:0) (rxn09067_c0), EC 3.1.3.4
   H2O + 1,2-dioctadecanoyl-sn-glycerol 3-phosphate => Phosphate + H+ + 1,2-Diacyl-sn-glycerol dioctadecanoyl  (cytosol)

54. Lysophospholipase L1 (2-acylglycerophosphoglycerol, n-C14:1) (periplasm) (rxn08812_c0), EC 3.1.1.5
   H2O + 1-Acyl-sn-glycero-3-phosphoglycerol tetradec-7-enoyl <=> H+ + Glycerophosphoglycerol + tetradecenoate  (cytosol)
   Genes: f_Oscillospiraceae_g_s_.CDS.1316

55. Lysophospholipase L2 (2-acylglycerophosphoglycerol, n-C14:0) (rxn08846_c0), EC 3.1.1.5
   H2O + 2-Acyl-sn-glycero-3-phosphoglycerol tetradecanoyl <=> H+ + Glycerophosphoglycerol + Myristic acid  (cytosol)
   Genes: f_Oscillospiraceae_g_s_.CDS.1316

56. Lysophospholipase L2 (2-acylglycerophosphoglycerol, n-C18:1) (rxn08851_c0), EC 3.1.1.5
   H2O + 2-Acyl-sn-glycero-3-phosphoglycerol octadec-11-enoyl <=> H+ + Glycerophosphoglycerol + octadecenoate  (cytosol)
   Genes: f_Oscillospiraceae_g_s_.CDS.1316

57. Lysophospholipase L1 (2-acylglycerophosphoglycerol, n-C14:0) (periplasm) (rxn08811_c0), EC 3.1.1.5
   H2O + 1-Acyl-sn-glycero-3-phosphoglycerol tetradecanoyl <=> H+ + Glycerophosphoglycerol + Myristic acid  (cytosol)
   Genes: f_Oscillospiraceae_g_s_.CDS.1316

58. Lysophospholipase L1 (2-acylglycerophosphoglycerol, n-C18:1) (periplasm) (rxn08816_c0), EC 3.1.1.5
   H2O + 1-Acyl-sn-glycero-3-phosphoglycerol octadec-11-enoyl <=> H+ + Glycerophosphoglycerol + octadecenoate  (cytosol)
   Genes: f_Oscillospiraceae_g_s_.CDS.1316

59. Lysophospholipase L2 (2-acylglycerophosphoglycerol, n-C16:1) (rxn08849_c0), EC 3.1.1.5
   H2O + 2-Acyl-sn-glycero-3-phosphoglycerol hexadec-9-enoyl <=> H+ + Glycerophosphoglycerol + hexadecenoate  (cytosol)
   Genes: f_Oscillospiraceae_g_s_.CDS.1316

60. Lysophospholipase L2 (2-acylglycerophosphoethanolamine, n-C16:1) (rxn08842_c0), EC 3.1.1.5
   H2O + 2-Acyl-sn-glycero-3-phosphoethanolamine hexadec-9-enoyl <=> H+ + Glycerophosphoethanolamine + hexadecenoate  (cytosol)
   Genes: f_Oscillospiraceae_g_s_.CDS.1316

61. Lysophospholipase L1 (2-acylglycerophosphoethanolamine, n-C14:1) (periplasm) (rxn08805_c0), EC 3.1.1.5
   H2O + 1-Acyl-sn-glycero-3-phosphoethanolamine tetradec-7-enoyl <=> H+ + Glycerophosphoethanolamine + tetradecenoate  (cytosol)
   Genes: f_Oscillospiraceae_g_s_.CDS.1316

62. 1-tetradecanoyl-sn-glycerol 3-phosphate O-acyltransferase (n-C14:0) (rxn08084_c0), EC 2.3.1.51
   H+ + Myristoyl-ACP + 1-tetradecanoyl-sn-glycerol 3-phosphate => ACP + 1,2-ditetradecanoyl-sn-glycerol 3-phosphate  (cytosol)
   Genes: f_Oscillospiraceae_g_s_.CDS.1999_mRNA and f_Oscillospiraceae_g_s_.CDS.1999

63. CDP-diacylglycerol synthetase (n-C14:0) (rxn08307_c0), EC 2.7.7.41
   CTP + 1,2-ditetradecanoyl-sn-glycerol 3-phosphate => PPi + H+ + CDP-1,2-ditetradecanoylglycerol  (cytosol)
   Genes: f_Oscillospiraceae_g_s_.CDS.280 and f_Oscillospiraceae_g_s_.CDS.280_mRNA

64. CDP-diacylglycerol synthetase (n-C14:1) (rxn08308_c0), EC 2.7.7.41
   CTP + 1,2-ditetradec-7-enoyl-sn-glycerol 3-phosphate => PPi + H+ + CDP-1,2-ditetradec-7-enoylglycerol  (cytosol)
   Genes: f_Oscillospiraceae_g_s_.CDS.280 and f_Oscillospiraceae_g_s_.CDS.280_mRNA

65. sn-Glycero-3-phosphocholine glycerophosphohydrolase (rxn00758_c0), EC 3.1.4.46, 3.1.4.2
   H2O + Glycerophosphocholine => H+ + Glycerol-3-phosphate + Choline  (cytosol)
   Genes: f_Oscillospiraceae_g_s_.CDS.1724 and f_Oscillospiraceae_g_s_.CDS.1724_mRNA

66. CDP-diacylglycerol synthetase (n-C12:0) (rxn08306_c0), EC 2.7.7.41
   CTP + 1,2-didodecanoyl-sn-glycerol 3-phosphate => PPi + H+ + CDP-1,2-didodecanoylglycerol  (cytosol)
   Genes: f_Oscillospiraceae_g_s_.CDS.280 and f_Oscillospiraceae_g_s_.CDS.280_mRNA

67. CDP-diacylglycerol synthetase (n-C16:1) (rxn08310_c0), EC 2.7.7.41
   CTP + 1,2-dihexadec-9-enoyl-sn-glycerol 3-phosphate => PPi + H+ + CDP-1,2-dihexadec-9-enoylglycerol  (cytosol)
   Genes: f_Oscillospiraceae_g_s_.CDS.280 and f_Oscillospiraceae_g_s_.CDS.280_mRNA

68. Lysophospholipase L2 (2-acylglycerophosphoglycerol, n-C14:1) (rxn08847_c0), EC 3.1.1.5
   H2O + 2-Acyl-sn-glycero-3-phosphoglycerol tetradec-7-enoyl => H+ + Glycerophosphoglycerol + tetradecenoate  (cytosol)
   Genes: f_Oscillospiraceae_g_s_.CDS.1316

69. 1-octadec-7-enoyl-sn-glycerol 3-phosphate O-acyltransferase (n-C18:1) (rxn08089_c0), EC 2.3.1.51
   H+ + Octadecenoyl-ACP + 1-octadec-11-enoyl-sn-glycerol 3-phosphate => ACP + 1,2-dioctadec-11-enoyl-sn-glycerol 3-phosphate  (cytosol)
   Genes: f_Oscillospiraceae_g_s_.CDS.1999_mRNA and f_Oscillospiraceae_g_s_.CDS.1999

70. CDP-diacylglycerol synthetase (n-C18:1) (rxn08312_c0), EC 2.7.7.41
   CTP + 1,2-dioctadec-11-enoyl-sn-glycerol 3-phosphate => PPi + H+ + CDP-1,2-dioctadec-11-enoylglycerol  (cytosol)
   Genes: f_Oscillospiraceae_g_s_.CDS.280 and f_Oscillospiraceae_g_s_.CDS.280_mRNA

71. Lysophospholipase L2 (2-acylglycerophosphoethanolamine, n-C14:1) (rxn08840_c0), EC 3.1.1.5
   H2O + 2-Acyl-sn-glycero-3-phosphoethanolamine tetradec-7-enoyl => H+ + Glycerophosphoethanolamine + tetradecenoate  (cytosol)
   Genes: f_Oscillospiraceae_g_s_.CDS.1316

72. CDP-diacylglycerol synthetase (n-C16:0) (rxn08309_c0), EC 2.7.7.41
   CTP + 1,2-dihexadecanoyl-sn-glycerol 3-phosphate => PPi + H+ + CDP-1,2-dihexadecanoylglycerol  (cytosol)
   Genes: f_Oscillospiraceae_g_s_.CDS.280 and f_Oscillospiraceae_g_s_.CDS.280_mRNA

73. Lysophospholipase L1 (2-acylglycerophosphoethanolamine, n-C18:0) (periplasm) (rxn08808_c0), EC 3.1.1.5
   H2O + H+ + L-2-Lysophosphatidylethanolamine => Glycerophosphoethanolamine + ocdca  (cytosol)
   Genes: f_Oscillospiraceae_g_s_.CDS.1316

74. Lysophospholipase L2 (2-acylglycerophosphotidate, n-C14:1) (rxn08819_c0), EC 3.1.1.5
   H2O + 2-tetradec-7-enoyl-sn-glycerol 3-phosphate => 2 H+ + Glycerol-3-phosphate + tetradecenoate  (cytosol)
   Genes: f_Oscillospiraceae_g_s_.CDS.1316

75. aldose reductase (acetol) (rxn08122_c0)
   NADH + H+ + Acetol <=> NAD + (R)-1,2-Propanediol  (cytosol)
   Genes: f_Oscillospiraceae_g_s_.CDS.2339_mRNA and f_Oscillospiraceae_g_s_.CDS.2339

Genes: f_Oscillospiraceae_g_s_.CDS.1316, f_Oscillospiraceae_g_s_.CDS.1999_mRNA, f_Oscillospiraceae_g_s_.CDS.1999, f_Oscillospiraceae_g_s_.CDS.280, f_Oscillospiraceae_g_s_.CDS.280_mRNA, f_Oscillospiraceae_g_s_.CDS.1724, f_Oscillospiraceae_g_s_.CDS.1724_mRNA, f_Oscillospiraceae_g_s_.CDS.1387_mRNA, f_Oscillospiraceae_g_s_.CDS.1387, f_Oscillospiraceae_g_s_.CDS.2352_mRNA, f_Oscillospiraceae_g_s_.CDS.2227_mRNA, f_Oscillospiraceae_g_s_.CDS.2352, f_Oscillospiraceae_g_s_.CDS.2227, f_Oscillospiraceae_g_s_.CDS.168_mRNA, f_Oscillospiraceae_g_s_.CDS.427_mRNA, f_Oscillospiraceae_g_s_.CDS.168, f_Oscillospiraceae_g_s_.CDS.427, f_Oscillospiraceae_g_s_.CDS.2262, f_Oscillospiraceae_g_s_.CDS.2262_mRNA, f_Oscillospiraceae_g_s_.CDS.2339_mRNA, f_Oscillospiraceae_g_s_.CDS.2339, f_Oscillospiraceae_g_s_.CDS.1492, f_Oscillospiraceae_g_s_.CDS.1492_mRNA, f_Oscillospiraceae_g_s_.CDS.1494, f_Oscillospiraceae_g_s_.CDS.1494_mRNA